lane122s000605_bin.2.o (franciscozorrilla/soil_auxo): Energy Metabolism
Organism: an organism or community that the file does not name
6 reactions and 11 genes.
The model file names no subsystems; reactions are grouped by the subsystem or pathway that their identifiers have in BiGG, VMH, KEGG or MetaCyc, so a group may be only a fragment of its pathway.

reaction | equation | compartment | EC | gene rule | PMID
Cytochrome-c oxidase (2 protons translocated) periplasm | 2 Ferrocytochrome C [cytosol] + 4 H+ [cytosol] + 0.5 O2 [cytosol] => 2 Ferricytochrome c [cytosol] + H2O [cytosol] + 2 H+ [periplasm] | several | 1.9.3.1 | k141_253041_flag_1_multi_4_0000_len_2160_1 and k141_253041_flag_1_multi_4_0000_len_2160_3 | -
Cytochrome b Cytochrome c electron transfer | Ferricytochrome c + Ferrocytochrome c C42H53FeN8O6S2 <=> Ferricytochrome b + Ferrocytochrome C | cytosol | - | k141_125925_flag_1_multi_7_0000_len_6139_1 | -
Cytochrome b Menaquinone oxidoreductase | 2 Ferricytochrome b [cytosol] + Menaquinol 8 [cytosol] => 2 Ferrocytochrome c C42H53FeN8O6S2 [cytosol] + 2 H+ [periplasm] + Menaquinone 8 [cytosol] | several | - | - | -
Formate Dehydrogenase (menaquinone-8) (periplasm) 2 protons | Formate [periplasm] + 3 H+ [cytosol] + Menaquinone 8 [cytosol] => CO2 [periplasm] + 2 H+ [periplasm] + Menaquinol 8 [cytosol] | several | 1.2.2.1 | k141_44597_flag_0_multi_6_9955_len_16271_6 | -
Menaquinone cytochrome oxidoreductase (periplasmic) 3 proton translocated / 2e- | 2 Ferricytochrome c [cytosol] + H+ [cytosol] + Menaquinol 8 [cytosol] => 2 Ferrocytochrome C [cytosol] + 3 H+ [periplasm] + Menaquinone 8 [cytosol] | several | - | k141_44520_flag_1_multi_2_0000_len_1956_1 or (k141_12241_flag_1_multi_5_0000_len_7021_2 and k141_471295_flag_1_multi_5_0000_len_3665_1) or (k141_205001_flag_1_multi_6_0000_len_7708_2 and k141_205001_flag_1_multi_6_0000_len_7708_3) | -
Hydrogenase (menaquinone8: 2 protons) | Hydrogen [cytosol] + 2 H+ [cytosol] + Menaquinone 8 [cytosol] => 2 H+ [extracellular space] + Menaquinol 8 [cytosol] | several | - | k141_114918_flag_1_multi_7_0000_len_35311_31 and k141_212433_flag_1_multi_6_0000_len_16817_2 | -